A KEGG organism pathway
Organism: Citrobacter amalonaticus FDAARGOS_165 (Prokaryotes > Bacteria > Enterobacteria > Citrobacter)
Derived from the reference map by orthology, which does not show that the pathway is active here.
Only part of this genome's gene assignments is listed here.

## Interactions and regulation (reference wiring, genes placed by orthology)
* Sulfate/Thiosulfate is linked to the complex of AL524_09940 [cysA] + cysW (relation type not given).
* Orthophosphate is linked to the complex of AL524_03090 [pstB] + pstC (relation type not given).
* L-Lysine/L-Arginine/L-Ornithine is linked to AL524_10585 [hisP] (relation type not given).
* L-Glutamine is linked to the complex of glnQ + AL524_18545 [glnH] (relation type not given).
* Orthophosphoric monoester is linked to the complex of phnC + phnE + phnD (relation type not given).
* L-Histidine is linked to the complex of AL524_10585 [hisP] + AL524_10570 [hisJ] (relation type not given).
* Taurine is linked to AL524_21145 [tauB] (relation type not given).
* Alkanesulfonate is linked to the complex of AL524_17930 [ssuB] + AL524_17925 [ssuC] (relation type not given).
* L-Arginine is linked to the complex of AL524_18280 [artP] + artM (relation type not given).
* L-Glutamate/L-Aspartate is linked to artP (relation type not given).
* Spermidine/Putrescine is linked to AL524_16715 [potA] (relation type not given).
* Thiamine is linked to the complex of thiQ + thiP (relation type not given).
* Fe3+ is linked to fbpC (relation type not given).
* Molybdate is linked to the complex of modC + modB (relation type not given).
* L-Cystine is linked to AL524_12940 [tcyC] (relation type not given).
* L-Amino acid is linked to the complex of AL524_00630 [aapP] + AL524_00620 [aapQ] (relation type not given).
* Putrescine is linked to potG (relation type not given).
* Lipopolysaccharide is linked to the complex of AL524_24015 [lptB] + lptG (relation type not given).
* Heme is linked to the complex of AL524_11085 [ccmA] + ccmB (relation type not given).
* Betaine/Choline/L-Proline is linked to the complex of AL524_08500 [proV] + AL524_08495 [proW] (relation type not given).
* Betaine/Choline/L-Proline is linked to the complex of osmV/AL524_11445 [opuA] + osmX (relation type not given).
* L-Valine/L-Leucine/L-Isoleucine is linked to the complex of AL524_01400 [livF] + livG + livM + livk (relation type not given).
* D-Methionine is linked to the complex of AL524_16040 [metN] + AL524_21470 [metI] (relation type not given).
* Urea is linked to the complex of urtE + urtD + urtC + urtB + urtA (relation type not given).
* Oligopeptide is linked to the complex of oppD + AL524_14445 [oppA] (relation type not given).
* Dipeptide/Heme/5-Aminolevulinate is linked to dppF (relation type not given).
* Nickel(2+) is linked to the complex of nikE + nikD + AL524_01615 [nikC] + nikA (relation type not given).
* Phospholipid is linked to mlaD (relation type not given).
* Vitamin B12 is linked to AL524_16225 [btuD] (relation type not given).
* Coelichelin/Fe-enterobactin is linked to the complex of AL524_19675 [fepB] + AL524_19695 [fepC] (relation type not given).
* Fe(III)hydroxamate is linked to AL524_21700 [fhuC] (relation type not given).
* Zinc cation is linked to AL524_13295 [znuC] (relation type not given).
* L-Arabinose is linked to the complex of araG + araH (relation type not given).
* Methyl beta-D-galactoside is linked to AL524_11325 [mglA] (relation type not given).
* D-Xylose is linked to the complex of AL524_02110 [xylG] + AL524_02115 [xylH] + xylF (relation type not given).
* AI-2/D-Ribose/D-Xylose is linked to the complex of AL524_03215 [rbsA]/AL524_07780 [rbsA] + AL524_03225 [rbsB] (relation type not given).
* D-Galactofuranose is linked to AL524_06095 [ytfR] (relation type not given).
* Cobalt ion is linked to the complex of AL524_12370 [cbiQ] + AL524_12375 [cbiO] (relation type not given).
* Nickel is linked to the complex of AL524_12370 [cbiQ] + AL524_12375 [cbiO] (relation type not given).
* D-Rhamnose is linked to the complex of AL524_04040 [rhaP] + rhaS (relation type not given).
* AI-2 is linked to AL524_06530 [lsrD] (relation type not given).
* sn-Glycerol 3-phosphate is linked to ugpC (relation type not given).

## Genes
* livG (AL524_01405): branched-chain amino acid transport system ATP-binding protein [K01995]
* AL524_01400: high-affinity branched-chain amino acid ABC transporter ATP-binding protein LivF [K01996]
* livM (AL524_01410): branched-chain amino acid transport system permease protein [K01998]
* livk (AL524_01420): high-affinity branched-chain amino acid ABC transporter substrate-binding protein LivK [K01999]
* AL524_08500: proline/glycine betaine ABC transporter ATP-binding protein ProV [K02000; EC 7.6.2.9]
* AL524_08495: proline/glycine betaine ABC transporter permease ProW [K02001]
* AL524_12375: energy-coupling factor ABC transporter ATP-binding protein [K02006]
* AL524_12370: energy-coupling factor ABC transporter transmembrane protein [K02008]
* fbpC (AL524_21180): ABC transporter ATP-binding protein [K02010; EC 7.2.2.7]
* modC (AL524_18770): molybdenum ABC transporter ATP-binding protein ModC [K02017; EC 7.3.2.5]
* modB (AL524_18775): molybdate transport system permease protein [K02018]
* AL524_03090: phosphate ABC transporter ATP-binding protein PstB [K02036; EC 7.3.2.1]
* pstC (AL524_03100): phosphate transport system permease protein [K02037]
* phnC (AL524_05385): phosphonate ABC transporter ATP-binding protein [K02041; EC 7.3.2.2]
* phnE (AL524_05375): phosphonate transport system permease protein [K02042]
* phnD (AL524_05380): phosphonate transport system substrate-binding protein [K02044]
* AL524_09940: sulfate/thiosulfate ABC transporter ATP-binding protein CysA [K02045; EC 7.3.2.3]
* cysW (AL524_09935): sulfate/thiosulfate transport system permease protein [K02047]
* thiQ (AL524_22125): thiamine ABC transporter ATP-binding protein [K02062; EC 7.6.2.15]
* thiP (AL524_22120): thiamine transport system permease protein [K02063]
* mlaD (AL524_23975): phospholipid/cholesterol/gamma-HCH transport system substrate-binding protein [K02067]
* AL524_16040: methionine ABC transporter ATP-binding protein [K02071]
* AL524_21470: DL-methionine transporter permease subunit [K02072]
* AL524_11085: cytochrome c biogenesis heme-transporting ATPase CcmA [K02193; EC 7.6.2.5]
* ccmB (AL524_11090): heme exporter protein B [K02194]
* ccmD (AL524_11100): heme exporter protein D [K02196]
* ugpC (AL524_01380): sn-glycerol-3-phosphate import ATP-binding protein UgpC [K05816; EC 7.6.2.10]
* osmX (AL524_15565): osmoprotectant ABC transporter substrate-binding protein OsmX [K05845]
* AL524_11445: ABC transporter ATP-binding protein [K05847; EC 7.6.2.9]
* osmV (AL524_15575): osmoprotectant ABC transporter ATP-binding protein OsmV [K05847; EC 7.6.2.9]
* AL524_16225: vitamin B12 ABC transporter ATP-binding protein BtuD [K06074; EC 7.6.2.8]
* AL524_03210: D-ribose pyranase [K06726; EC 5.4.99.62]
* AL524_24015: lipopolysaccharide ABC transporter ATP-binding protein [K06861; EC 7.5.2.5]
* ftsE (AL524_01450): cell division transport system ATP-binding protein [K09812]
* AL524_13295: zinc ABC transporter ATP-binding protein ZnuC [K09817; EC 7.2.2.20]
* AL524_00620: amino acid ABC transporter permease [K09970]
* AL524_00630: amino acid ABC transporter ATP-binding protein [K09972; EC 7.4.2.1]
* artM (AL524_18295): arginine transport system permease protein [K09998]
* AL524_18280: arginine ABC transporter ATP-binding protein ArtP [K10000; EC 7.4.2.1]
* artP (AL524_19410): amino acid ABC transporter ATP-binding protein [K10004; EC 7.4.2.1]
* AL524_12940: L-cystine ABC transporter ATP-binding protein YecC [K10010; EC 7.4.2.1]
* AL524_10570: histidine ABC transporter substrate-binding protein HisJ [K10014]
* AL524_10585: histidine ABC transporter ATP-binding protein HisP [K10017; EC 7.4.2.1]
* AL524_18545: amino acid ABC transporter substrate-binding protein [K10036]
* glnQ (AL524_18555): glutamine ABC transporter ATP-binding protein [K10038; EC 7.4.2.1]
* AL524_03225: ribose ABC transporter substrate-binding protein RbsB [K10439]
* AL524_03215: ribose ABC transporter ATP-binding protein RbsA [K10441; EC 7.5.2.7]
* AL524_07780: sugar ABC transporter ATP-binding protein [K10441; EC 7.5.2.7]
* araH (AL524_13090): L-arabinose transport system permease protein [K10538]
* araG (AL524_13085): L-arabinose ABC transporter ATP-binding protein AraG [K10539; EC 7.5.2.12]
* AL524_11325: galactose/methyl galactoside ABC transporter ATP-binding protein MglA [K10542; EC 7.5.2.11]
* xylF (AL524_02105): D-xylose transport system substrate-binding protein [K10543]
* AL524_02115: sugar ABC transporter permease [K10544]
* AL524_02110: D-xylose ABC transporter ATP-binding protein [K10545; EC 7.5.2.10]
* AL524_06530: autoinducer 2 ABC transporter permease LsrD [K10557]
* rhaS (AL524_04050): rhamnose transport system substrate-binding protein [K10559]
* AL524_04040: ABC transporter permease [K10560]
* AL524_06095: sugar ABC transporter ATP-binding protein [K10820; EC 7.5.2.9]
* nikE (AL524_01625): nickel import ATP-binding protein NikE [K10824; EC 7.2.2.11]
* AL524_21700: iron-hydroxamate transporter ATP-binding subunit [K10829; EC 7.2.2.16]
* AL524_21145: taurine ABC transporter ATP-binding subunit [K10831; EC 7.6.2.7]
* AL524_16715: spermidine/putrescine ABC transporter ATP-binding protein PotA [K11072; EC 7.6.2.11]
* potG (AL524_18325): polyamine ABC transporter ATP-binding protein [K11076; EC 7.6.2.16]
* AL524_18025: lipid A ABC transporter ATP-binding protein/permease MsbA [K11085; EC 7.5.2.6]
* lptG (AL524_17390): LPS export ABC transporter permease LptG [K11720]
* urtA (AL524_15450): urea transport system substrate-binding protein [K11959]
* urtB (AL524_15445): urea transport system permease protein [K11960]
* urtC (AL524_15440): urea transport system permease protein [K11961]
* urtD (AL524_15435): urea transport system ATP-binding protein [K11962]
* urtE (AL524_15430): urea transport system ATP-binding protein [K11963]
* dppF (AL524_01945): dipeptide transport system ATP-binding protein [K12372]
* AL524_17925: aliphatic sulfonate ABC transporter permease SsuC [K15554]
* AL524_17930: aliphatic sulfonates ABC transporter ATP-binding protein [K15555; EC 7.6.2.14]
* AL524_14445: peptide ABC transporter substrate-binding protein [K15580]
* oppD (AL524_14070): oligopeptide transport system ATP-binding protein [K15583]
* nikA (AL524_01605): nickel transport system substrate-binding protein [K15584]
* AL524_01615: nickel ABC transporter permease subunit NikC [K15586]
* nikD (AL524_01620): nickel import ATP-binding protein NikD [K15587; EC 7.2.2.11]
* AL524_18150: cysteine/glutathione ABC transporter ATP-binding protein/permease CydC [K16012]
* sapB (AL524_14310): cationic peptide transport system permease protein [K19227]
* sapC (AL524_14305): cationic peptide transport system permease protein [K19228]
* sapD (AL524_14300): cationic peptide transport system ATP-binding protein [K19229]
* sapF (AL524_14295): cationic peptide transport system ATP-binding protein [K19230]
* AL524_04295: sulfate ABC transporter substrate-binding protein [K23163]
* AL524_19675: Fe2+-enterobactin ABC transporter substrate-binding protein [K23185]
* AL524_19695: iron-enterobactin transporter ATP-binding protein [K23188; EC 7.2.2.17, 7.2.2.-]

Name of this pathway: ABC transporters - Citrobacter amalonaticus FDAARGOS_165
KEGG pathway caf02010
Class: Environmental Information Processing > Membrane transport

The ATP-binding cassette (ABC) transporters form one of the largest known protein families, and are widespread in bacteria, archaea, and eukaryotes. They couple ATP hydrolysis to active transport of a wide variety of substrates such as ions, sugars, lipids, sterols, peptides, proteins, and drugs. The structure of a prokaryotic ABC transporter usually consists of three components; typically two integral membrane proteins each having six transmembrane segments, two peripheral proteins that bind and hydrolyze ATP, and a periplasmic (or lipoprotein) substrate-binding protein. Many of the genes for the three components form operons as in fact observed in many bacterial and archaeal genomes. On the other hand, in a typical eukaryotic ABC transporter, the membrane spanning protein and the ATP-binding protein are fused, forming a multi-domain protein with the membrane-spanning domain (MSD) and the nucleotide-binding domain (NBD).
